Reactions with no subsystem in Komagataella phaffii GS115 (part 32 of 129)
Subsystem of modelPP_Glucoseoxidase (edkerk/pcSecYeastSpecies), a genome-scale metabolic model of Komagataella phaffii GS115. It holds 18094 reactions and 849 genes.

5414. PAS chr2-1 0466 M8 GLNG Golgi N linked glycosylation I sec Och1p complex (PAS_chr2-1_0466_GLNG_Golgi_N_linked_glycosylation_I_sec_Och1p_complex)
   GDP-D-mannose + PAS_chr2-1_0466_M8 => GDP + PAS_chr2-1_0466_M8_GNG_G1  (Golgi)

5415. PAS chr2-1 0466 M8 GLNG Golgi N linked glycosylation II sec MPOLI complex (PAS_chr2-1_0466_GLNG_Golgi_N_linked_glycosylation_II_sec_MPOLI_complex)
   1.8 GDP-D-mannose + PAS_chr2-1_0466_M8_GNG_G1 => 1.8 GDP + PAS_chr2-1_0466_M8_GNG_G2  (Golgi)

5416. PAS chr2-1 0466 M8 GLNG Golgi N linked glycosylation III sec MPoLII complex (PAS_chr2-1_0466_GLNG_Golgi_N_linked_glycosylation_III_sec_MPoLII_complex)
   6 GDP-D-mannose + PAS_chr2-1_0466_M8_GNG_G2 => 6 GDP + PAS_chr2-1_0466_M8_GNG_G3  (Golgi)

5417. PAS chr2-1 0466 M8 GLNG Golgi N linked glycosylation II sec Mnn2pA complex (PAS_chr2-1_0466_GLNG_Golgi_N_linked_glycosylation_II_sec_Mnn2pA_complex)
   0.2 GDP-D-mannose + PAS_chr2-1_0466_M8_GNG_G3 => 0.2 GDP + PAS_chr2-1_0466_M8_GNG_G4  (Golgi)

5418. PAS_chr2-1_0466_M8_GNG_G4 Mature (PAS_chr2-1_0466_Mature)
   PAS_chr2-1_0466_M8_GNG_G4 => PAS_chr2-1_0466_M8_GNG_G4_mature  (Golgi)

5419. PAS chr2-1 0466 M8 GLNG Golgi N linked glycosylation II sec Mnn2pB complex (PAS_chr2-1_0466_GLNG_Golgi_N_linked_glycosylation_II_sec_Mnn2pB_complex)
   0.2 GDP-D-mannose + PAS_chr2-1_0466_M8_GNG_G3 => 0.2 GDP + PAS_chr2-1_0466_M8_GNG_G4  (Golgi)

5420. PAS chr2-1 0466 M8 GLNG Golgi N linked glycosylation II sec Mnn2pC complex (PAS_chr2-1_0466_GLNG_Golgi_N_linked_glycosylation_II_sec_Mnn2pC_complex)
   0.2 GDP-D-mannose + PAS_chr2-1_0466_M8_GNG_G3 => 0.2 GDP + PAS_chr2-1_0466_M8_GNG_G4  (Golgi)

5421. PAS_chr2-1_0489_degradation_misfolding_c
   PAS_chr2-1_0489_misfolding => PAS_chr2-1_0489_subunit  (cytoplasm)

5422. r_PAS_chr2-1_0489_subunit_degradation
   685 H2O + 685 ATP + PAS_chr2-1_0489_subunit => 685 H+ + 685 Phosphate + 17 L-Glutamine + 22 L-Glutamate + 685 ADP + 16 L-Methionine + 40 L-Serine + 37 L-Alanine + 15 L-Aspartate + 50 Glycine + 22 L-Asparagine + 16 L-Arginine + 5 L-Tryptophan + 38 L-Phenylalanine + 21 L-Lysine + 10 L-Tyrosine + 35 L-Threonine + 5 L-Cysteine + 49 L-Leucine + 10 L-Histidine + 45 L-Valine + 17 L-Proline + 58 L-Isoleucine  (cytoplasm)

5423. PAS chr2-1 0489 OG M1 M8 GLNG Golgi N linked glycosylation I sec Och1p complex (PAS_chr2-1_0489_GLNG_Golgi_N_linked_glycosylation_I_sec_Och1p_complex)
   GDP-D-mannose + PAS_chr2-1_0489_OG_M1_M8 => GDP + PAS_chr2-1_0489_OG_M1_M8_GNG_G1  (Golgi)

5424. PAS chr2-1 0489 OG M1 M8 GLNG Golgi N linked glycosylation II sec MPOLI complex (PAS_chr2-1_0489_GLNG_Golgi_N_linked_glycosylation_II_sec_MPOLI_complex)
   1.8 GDP-D-mannose + PAS_chr2-1_0489_OG_M1_M8_GNG_G1 => 1.8 GDP + PAS_chr2-1_0489_OG_M1_M8_GNG_G2  (Golgi)

5425. PAS chr2-1 0489 OG M1 M8 GLNG Golgi N linked glycosylation III sec MPoLII complex (PAS_chr2-1_0489_GLNG_Golgi_N_linked_glycosylation_III_sec_MPoLII_complex)
   6 GDP-D-mannose + PAS_chr2-1_0489_OG_M1_M8_GNG_G2 => 6 GDP + PAS_chr2-1_0489_OG_M1_M8_GNG_G3  (Golgi)

5426. PAS chr2-1 0489 OG M1 M8 GLNG Golgi N linked glycosylation II sec Mnn2pA complex (PAS_chr2-1_0489_GLNG_Golgi_N_linked_glycosylation_II_sec_Mnn2pA_complex)
   0.2 GDP-D-mannose + PAS_chr2-1_0489_OG_M1_M8_GNG_G3 => 0.2 GDP + PAS_chr2-1_0489_OG_M1_M8_GNG_G4  (Golgi)

5427. PAS chr2-1 0489 OG M1 M8 GNG G4 GLOG Golgi O linked manosylation I sec KTR complex (PAS_chr2-1_0489_GLOG_Golgi_O_linked_manosylation_I_sec_KTR_complex)
   2 GDP-D-mannose + PAS_chr2-1_0489_OG_M1_M8_GNG_G4 => 2 GDP + PAS_chr2-1_0489_OG_M1_M8_GNG_G4_GOG_G1  (Golgi)

5428. PAS_chr2-1_0489_OG_M1_M8_GNG_G4_GOG_G1 Mature (PAS_chr2-1_0489_Mature)
   PAS_chr2-1_0489_OG_M1_M8_GNG_G4_GOG_G1 => PAS_chr2-1_0489_OG_M1_M8_GNG_G4_GOG_G1_mature  (Golgi)

5429. PAS chr2-1 0489 OG M1 M8 GLNG Golgi N linked glycosylation II sec Mnn2pB complex (PAS_chr2-1_0489_GLNG_Golgi_N_linked_glycosylation_II_sec_Mnn2pB_complex)
   0.2 GDP-D-mannose + PAS_chr2-1_0489_OG_M1_M8_GNG_G3 => 0.2 GDP + PAS_chr2-1_0489_OG_M1_M8_GNG_G4  (Golgi)

5430. PAS chr2-1 0489 OG M1 M8 GLNG Golgi N linked glycosylation II sec Mnn2pC complex (PAS_chr2-1_0489_GLNG_Golgi_N_linked_glycosylation_II_sec_Mnn2pC_complex)
   0.2 GDP-D-mannose + PAS_chr2-1_0489_OG_M1_M8_GNG_G3 => 0.2 GDP + PAS_chr2-1_0489_OG_M1_M8_GNG_G4  (Golgi)

5431. PAS_chr2-1_0498_degradation_misfolding_c
   PAS_chr2-1_0498_misfolding => PAS_chr2-1_0498_subunit  (cytoplasm)

5432. r_PAS_chr2-1_0498_subunit_degradation
   709 H2O + 709 ATP + PAS_chr2-1_0498_subunit => 709 H+ + 709 Phosphate + 12 L-Glutamine + 23 L-Glutamate + 709 ADP + 9 L-Methionine + 44 L-Serine + 30 L-Alanine + 22 L-Aspartate + 36 Glycine + 23 L-Asparagine + 17 L-Arginine + 7 L-Tryptophan + 36 L-Phenylalanine + 26 L-Lysine + 24 L-Tyrosine + 19 L-Threonine + 3 L-Cysteine + 77 L-Leucine + 6 L-Histidine + 52 L-Valine + 27 L-Proline + 54 L-Isoleucine  (cytoplasm)

5433. PAS chr2-1 0498 M8 GLNG Golgi N linked glycosylation I sec Och1p complex (PAS_chr2-1_0498_GLNG_Golgi_N_linked_glycosylation_I_sec_Och1p_complex)
   GDP-D-mannose + PAS_chr2-1_0498_M8 => GDP + PAS_chr2-1_0498_M8_GNG_G1  (Golgi)

5434. PAS chr2-1 0498 M8 GLNG Golgi N linked glycosylation II sec MPOLI complex (PAS_chr2-1_0498_GLNG_Golgi_N_linked_glycosylation_II_sec_MPOLI_complex)
   1.8 GDP-D-mannose + PAS_chr2-1_0498_M8_GNG_G1 => 1.8 GDP + PAS_chr2-1_0498_M8_GNG_G2  (Golgi)

5435. PAS chr2-1 0498 M8 GLNG Golgi N linked glycosylation III sec MPoLII complex (PAS_chr2-1_0498_GLNG_Golgi_N_linked_glycosylation_III_sec_MPoLII_complex)
   6 GDP-D-mannose + PAS_chr2-1_0498_M8_GNG_G2 => 6 GDP + PAS_chr2-1_0498_M8_GNG_G3  (Golgi)

5436. PAS chr2-1 0498 M8 GLNG Golgi N linked glycosylation II sec Mnn2pA complex (PAS_chr2-1_0498_GLNG_Golgi_N_linked_glycosylation_II_sec_Mnn2pA_complex)
   0.2 GDP-D-mannose + PAS_chr2-1_0498_M8_GNG_G3 => 0.2 GDP + PAS_chr2-1_0498_M8_GNG_G4  (Golgi)

5437. PAS_chr2-1_0498_M8_GNG_G4 Mature (PAS_chr2-1_0498_Mature)
   PAS_chr2-1_0498_M8_GNG_G4 => PAS_chr2-1_0498_M8_GNG_G4_mature  (Golgi)

5438. PAS chr2-1 0498 M8 GLNG Golgi N linked glycosylation II sec Mnn2pB complex (PAS_chr2-1_0498_GLNG_Golgi_N_linked_glycosylation_II_sec_Mnn2pB_complex)
   0.2 GDP-D-mannose + PAS_chr2-1_0498_M8_GNG_G3 => 0.2 GDP + PAS_chr2-1_0498_M8_GNG_G4  (Golgi)

5439. PAS chr2-1 0498 M8 GLNG Golgi N linked glycosylation II sec Mnn2pC complex (PAS_chr2-1_0498_GLNG_Golgi_N_linked_glycosylation_II_sec_Mnn2pC_complex)
   0.2 GDP-D-mannose + PAS_chr2-1_0498_M8_GNG_G3 => 0.2 GDP + PAS_chr2-1_0498_M8_GNG_G4  (Golgi)

5440. PAS_chr2-1_0500 folding into n (PAS_chr2-1_0500_folding_n)
   PAS_chr2-1_0500_peptide => PAS_chr2-1_0500_folding  (nucleus)

5441. PAS_chr2-1_0500 Misfolding (PAS_chr2-1_0500_misfold_n)
   PAS_chr2-1_0500_folding => PAS_chr2-1_0500_misfolding  (nucleus)

5442. PAS_chr2-1_0500 Misfolding (PAS_chr2-1_0500_degradation_misfolding_n)
   PAS_chr2-1_0500_misfolding => PAS_chr2-1_0500_subunit  (nucleus)

5443. PAS_chr2-1_0506 folding into n (PAS_chr2-1_0506_folding_n)
   PAS_chr2-1_0506_peptide => PAS_chr2-1_0506_folding  (nucleus)

5444. PAS_chr2-1_0506 Misfolding (PAS_chr2-1_0506_misfold_n)
   PAS_chr2-1_0506_folding => PAS_chr2-1_0506_misfolding  (nucleus)

5445. PAS_chr2-1_0506 Misfolding (PAS_chr2-1_0506_degradation_misfolding_n)
   PAS_chr2-1_0506_misfolding => PAS_chr2-1_0506_subunit  (nucleus)

5446. PAS_chr2-1_0512 folding into n (PAS_chr2-1_0512_folding_n)
   PAS_chr2-1_0512_peptide => PAS_chr2-1_0512_folding  (nucleus)

5447. PAS_chr2-1_0512 Misfolding (PAS_chr2-1_0512_misfold_n)
   PAS_chr2-1_0512_folding => PAS_chr2-1_0512_misfolding  (nucleus)

5448. PAS_chr2-1_0512 Misfolding (PAS_chr2-1_0512_degradation_misfolding_n)
   PAS_chr2-1_0512_misfolding => PAS_chr2-1_0512_subunit  (nucleus)

5449. PAS_chr2-1_0520 folding into n (PAS_chr2-1_0520_folding_n)
   PAS_chr2-1_0520_peptide => PAS_chr2-1_0520_folding  (nucleus)

5450. PAS_chr2-1_0520 Misfolding (PAS_chr2-1_0520_misfold_n)
   PAS_chr2-1_0520_folding => PAS_chr2-1_0520_misfolding  (nucleus)

5451. PAS_chr2-1_0520 Misfolding (PAS_chr2-1_0520_degradation_misfolding_n)
   PAS_chr2-1_0520_misfolding => PAS_chr2-1_0520_subunit  (nucleus)

5452. PAS_chr2-1_0530 folding into m (PAS_chr2-1_0530_folding_m)
   PAS_chr2-1_0530_peptide => PAS_chr2-1_0530_folding  (mitochondrion)

5453. PAS_chr2-1_0530 Misfolding (PAS_chr2-1_0530_misfold_m)
   PAS_chr2-1_0530_folding => PAS_chr2-1_0530_misfolding  (mitochondrion)

5454. PAS_chr2-1_0530 Misfolding (PAS_chr2-1_0530_degradation_misfolding_m)
   PAS_chr2-1_0530_misfolding => PAS_chr2-1_0530_subunit  (mitochondrion)

5455. PAS_chr2-1_0545 folding into p (PAS_chr2-1_0545_folding_p)
   PAS_chr2-1_0545_peptide => PAS_chr2-1_0545_folding  (peroxisome)

5456. PAS_chr2-1_0545 Misfolding (PAS_chr2-1_0545_misfold_p)
   PAS_chr2-1_0545_folding => PAS_chr2-1_0545_misfolding  (peroxisome)

5457. PAS_chr2-1_0545 Misfolding (PAS_chr2-1_0545_degradation_misfolding_p)
   PAS_chr2-1_0545_misfolding => PAS_chr2-1_0545_subunit  (peroxisome)

5458. PAS_chr2-1_0549_degradation_misfolding_c
   PAS_chr2-1_0549_misfolding => PAS_chr2-1_0549_subunit  (cytoplasm)

5459. r_PAS_chr2-1_0549_subunit_degradation
   683 H2O + 683 ATP + PAS_chr2-1_0549_subunit => 683 H+ + 683 Phosphate + 13 L-Glutamine + 11 L-Glutamate + 683 ADP + 13 L-Methionine + 39 L-Serine + 35 L-Alanine + 19 L-Aspartate + 22 Glycine + 22 L-Asparagine + 13 L-Arginine + 22 L-Tryptophan + 50 L-Phenylalanine + 22 L-Lysine + 24 L-Tyrosine + 25 L-Threonine + 8 L-Cysteine + 75 L-Leucine + 9 L-Histidine + 32 L-Valine + 28 L-Proline + 45 L-Isoleucine  (cytoplasm)

5460. PAS chr2-1 0549 M8 GLNG Golgi N linked glycosylation I sec Och1p complex (PAS_chr2-1_0549_GLNG_Golgi_N_linked_glycosylation_I_sec_Och1p_complex)
   GDP-D-mannose + PAS_chr2-1_0549_M8 => GDP + PAS_chr2-1_0549_M8_GNG_G1  (Golgi)

5461. PAS chr2-1 0549 M8 GLNG Golgi N linked glycosylation II sec MPOLI complex (PAS_chr2-1_0549_GLNG_Golgi_N_linked_glycosylation_II_sec_MPOLI_complex)
   1.8 GDP-D-mannose + PAS_chr2-1_0549_M8_GNG_G1 => 1.8 GDP + PAS_chr2-1_0549_M8_GNG_G2  (Golgi)

5462. PAS chr2-1 0549 M8 GLNG Golgi N linked glycosylation III sec MPoLII complex (PAS_chr2-1_0549_GLNG_Golgi_N_linked_glycosylation_III_sec_MPoLII_complex)
   6 GDP-D-mannose + PAS_chr2-1_0549_M8_GNG_G2 => 6 GDP + PAS_chr2-1_0549_M8_GNG_G3  (Golgi)

5463. PAS chr2-1 0549 M8 GLNG Golgi N linked glycosylation II sec Mnn2pA complex (PAS_chr2-1_0549_GLNG_Golgi_N_linked_glycosylation_II_sec_Mnn2pA_complex)
   0.2 GDP-D-mannose + PAS_chr2-1_0549_M8_GNG_G3 => 0.2 GDP + PAS_chr2-1_0549_M8_GNG_G4  (Golgi)

5464. PAS_chr2-1_0549_M8_GNG_G4 Mature (PAS_chr2-1_0549_Mature)
   PAS_chr2-1_0549_M8_GNG_G4 => PAS_chr2-1_0549_M8_GNG_G4_mature  (Golgi)

5465. PAS chr2-1 0549 M8 GLNG Golgi N linked glycosylation II sec Mnn2pB complex (PAS_chr2-1_0549_GLNG_Golgi_N_linked_glycosylation_II_sec_Mnn2pB_complex)
   0.2 GDP-D-mannose + PAS_chr2-1_0549_M8_GNG_G3 => 0.2 GDP + PAS_chr2-1_0549_M8_GNG_G4  (Golgi)

5466. PAS chr2-1 0549 M8 GLNG Golgi N linked glycosylation II sec Mnn2pC complex (PAS_chr2-1_0549_GLNG_Golgi_N_linked_glycosylation_II_sec_Mnn2pC_complex)
   0.2 GDP-D-mannose + PAS_chr2-1_0549_M8_GNG_G3 => 0.2 GDP + PAS_chr2-1_0549_M8_GNG_G4  (Golgi)

5467. PAS_chr2-1_0554 folding into n (PAS_chr2-1_0554_folding_n)
   PAS_chr2-1_0554_peptide => PAS_chr2-1_0554_folding  (nucleus)

5468. PAS_chr2-1_0554 Misfolding (PAS_chr2-1_0554_misfold_n)
   PAS_chr2-1_0554_folding => PAS_chr2-1_0554_misfolding  (nucleus)

5469. PAS_chr2-1_0554 Misfolding (PAS_chr2-1_0554_degradation_misfolding_n)
   PAS_chr2-1_0554_misfolding => PAS_chr2-1_0554_subunit  (nucleus)

5470. PAS_chr2-1_0580_degradation_misfolding_c
   PAS_chr2-1_0580_misfolding => PAS_chr2-1_0580_subunit  (cytoplasm)

5471. r_PAS_chr2-1_0580_subunit_degradation
   530 H2O + 530 ATP + PAS_chr2-1_0580_subunit => 530 H+ + 530 Phosphate + 13 L-Glutamine + 28 L-Glutamate + 530 ADP + 10 L-Methionine + 20 L-Serine + 27 L-Alanine + 33 L-Aspartate + 29 Glycine + 12 L-Asparagine + 18 L-Arginine + 5 L-Tryptophan + 19 L-Phenylalanine + 33 L-Lysine + 15 L-Tyrosine + 33 L-Threonine + L-Cysteine + 36 L-Leucine + 5 L-Histidine + 23 L-Valine + 14 L-Proline + 35 L-Isoleucine  (cytoplasm)

5472. PAS chr2-1 0580 M8 GLNG Golgi N linked glycosylation I sec Och1p complex (PAS_chr2-1_0580_GLNG_Golgi_N_linked_glycosylation_I_sec_Och1p_complex)
   2 GDP-D-mannose + PAS_chr2-1_0580_M8 => 2 GDP + PAS_chr2-1_0580_M8_GNG_G1  (Golgi)

5473. PAS chr2-1 0580 M8 GLNG Golgi N linked glycosylation II sec MPOLI complex (PAS_chr2-1_0580_GLNG_Golgi_N_linked_glycosylation_II_sec_MPOLI_complex)
   3.6 GDP-D-mannose + PAS_chr2-1_0580_M8_GNG_G1 => 3.6 GDP + PAS_chr2-1_0580_M8_GNG_G2  (Golgi)

5474. PAS chr2-1 0580 M8 GLNG Golgi N linked glycosylation III sec MPoLII complex (PAS_chr2-1_0580_GLNG_Golgi_N_linked_glycosylation_III_sec_MPoLII_complex)
   12 GDP-D-mannose + PAS_chr2-1_0580_M8_GNG_G2 => 12 GDP + PAS_chr2-1_0580_M8_GNG_G3  (Golgi)

5475. PAS chr2-1 0580 M8 GLNG Golgi N linked glycosylation II sec Mnn2pA complex (PAS_chr2-1_0580_GLNG_Golgi_N_linked_glycosylation_II_sec_Mnn2pA_complex)
   0.4 GDP-D-mannose + PAS_chr2-1_0580_M8_GNG_G3 => 0.4 GDP + PAS_chr2-1_0580_M8_GNG_G4  (Golgi)

5476. PAS_chr2-1_0580_M8_GNG_G4 Mature (PAS_chr2-1_0580_Mature)
   PAS_chr2-1_0580_M8_GNG_G4 => PAS_chr2-1_0580_M8_GNG_G4_mature  (Golgi)

5477. PAS chr2-1 0580 M8 GLNG Golgi N linked glycosylation II sec Mnn2pB complex (PAS_chr2-1_0580_GLNG_Golgi_N_linked_glycosylation_II_sec_Mnn2pB_complex)
   0.4 GDP-D-mannose + PAS_chr2-1_0580_M8_GNG_G3 => 0.4 GDP + PAS_chr2-1_0580_M8_GNG_G4  (Golgi)

5478. PAS chr2-1 0580 M8 GLNG Golgi N linked glycosylation II sec Mnn2pC complex (PAS_chr2-1_0580_GLNG_Golgi_N_linked_glycosylation_II_sec_Mnn2pC_complex)
   0.4 GDP-D-mannose + PAS_chr2-1_0580_M8_GNG_G3 => 0.4 GDP + PAS_chr2-1_0580_M8_GNG_G4  (Golgi)

5479. PAS_chr2-1_0580_M8_GNG_G4_mature_GLER3_final demand (PAS_chr2-1_0580_GLER3_Final_demand)
   PAS_chr2-1_0580_mature => PAS_chr2-1_0580_folding  (endoplasmic reticulum)

5480. PAS_chr2-1_0649 folding into vm (PAS_chr2-1_0649_folding_vm)
   PAS_chr2-1_0649_peptide => PAS_chr2-1_0649_folding  (vacuolar membrane)

5481. PAS_chr2-1_0649 Misfolding (PAS_chr2-1_0649_misfold_vm)
   PAS_chr2-1_0649_folding => PAS_chr2-1_0649_misfolding  (vacuolar membrane)

5482. PAS_chr2-1_0649 Misfolding (PAS_chr2-1_0649_degradation_misfolding_vm)
   PAS_chr2-1_0649_misfolding => PAS_chr2-1_0649_subunit  (vacuolar membrane)

5483. PAS_chr2-1_0659_degradation_misfolding_c
   PAS_chr2-1_0659_misfolding => PAS_chr2-1_0659_subunit  (cytoplasm)

5484. r_PAS_chr2-1_0659_subunit_degradation
   747 H2O + 747 ATP + PAS_chr2-1_0659_subunit => 747 H+ + 747 Phosphate + 6 L-Glutamine + 27 L-Glutamate + 747 ADP + 11 L-Methionine + 44 L-Serine + 49 L-Alanine + 13 L-Aspartate + 48 Glycine + 21 L-Asparagine + 22 L-Arginine + 13 L-Tryptophan + 42 L-Phenylalanine + 23 L-Lysine + 30 L-Tyrosine + 35 L-Threonine + 9 L-Cysteine + 54 L-Leucine + 8 L-Histidine + 38 L-Valine + 22 L-Proline + 61 L-Isoleucine  (cytoplasm)

5485. PAS chr2-1 0659 M8 GLNG Golgi N linked glycosylation I sec Och1p complex (PAS_chr2-1_0659_GLNG_Golgi_N_linked_glycosylation_I_sec_Och1p_complex)
   GDP-D-mannose + PAS_chr2-1_0659_M8 => GDP + PAS_chr2-1_0659_M8_GNG_G1  (Golgi)

5486. PAS chr2-1 0659 M8 GLNG Golgi N linked glycosylation II sec MPOLI complex (PAS_chr2-1_0659_GLNG_Golgi_N_linked_glycosylation_II_sec_MPOLI_complex)
   1.8 GDP-D-mannose + PAS_chr2-1_0659_M8_GNG_G1 => 1.8 GDP + PAS_chr2-1_0659_M8_GNG_G2  (Golgi)

5487. PAS chr2-1 0659 M8 GLNG Golgi N linked glycosylation III sec MPoLII complex (PAS_chr2-1_0659_GLNG_Golgi_N_linked_glycosylation_III_sec_MPoLII_complex)
   6 GDP-D-mannose + PAS_chr2-1_0659_M8_GNG_G2 => 6 GDP + PAS_chr2-1_0659_M8_GNG_G3  (Golgi)

5488. PAS chr2-1 0659 M8 GLNG Golgi N linked glycosylation II sec Mnn2pA complex (PAS_chr2-1_0659_GLNG_Golgi_N_linked_glycosylation_II_sec_Mnn2pA_complex)
   0.2 GDP-D-mannose + PAS_chr2-1_0659_M8_GNG_G3 => 0.2 GDP + PAS_chr2-1_0659_M8_GNG_G4  (Golgi)

5489. PAS_chr2-1_0659_M8_GNG_G4 Mature (PAS_chr2-1_0659_Mature)
   PAS_chr2-1_0659_M8_GNG_G4 => PAS_chr2-1_0659_M8_GNG_G4_mature  (Golgi)

5490. PAS chr2-1 0659 M8 GLNG Golgi N linked glycosylation II sec Mnn2pB complex (PAS_chr2-1_0659_GLNG_Golgi_N_linked_glycosylation_II_sec_Mnn2pB_complex)
   0.2 GDP-D-mannose + PAS_chr2-1_0659_M8_GNG_G3 => 0.2 GDP + PAS_chr2-1_0659_M8_GNG_G4  (Golgi)

5491. PAS chr2-1 0659 M8 GLNG Golgi N linked glycosylation II sec Mnn2pC complex (PAS_chr2-1_0659_GLNG_Golgi_N_linked_glycosylation_II_sec_Mnn2pC_complex)
   0.2 GDP-D-mannose + PAS_chr2-1_0659_M8_GNG_G3 => 0.2 GDP + PAS_chr2-1_0659_M8_GNG_G4  (Golgi)

5492. PAS chr2-1 0661 ERAD misfold sec Kar2p complex (PAS_chr2-1_0661_misfold_ERAD_sec_Kar2p_complex)
   47 ATP + 47 H2O + PAS_chr2-1_0661 => 47 ADP + 47 Phosphate + 47 H+ + PAS_chr2-1_0661_misf  (endoplasmic reticulum)

5493. PAS_chr2-1_0661_ERAD2B
   PAS_chr2-1_0661_misf => PAS_chr2-1_0661_misf_G1  (endoplasmic reticulum)

5494. PAS_chr2-1_0661_ER no real function3 (PAS_chr2-1_0661_ERAD3B)
   PAS_chr2-1_0661_misf_G1 => PAS_chr2-1_0661_misf_G2  (endoplasmic reticulum)

5495. PAS_chr2-1_0661_ER no real function4 (PAS_chr2-1_0661_ERAD4B)
   PAS_chr2-1_0661_misf_G2 => PAS_chr2-1_0661_misf_G3  (endoplasmic reticulum)

5496. PAS chr2-1 0661 GPImisfoldII (PAS_chr2-1_0661_ERAD5B)
   PAS_chr2-1_0661_misf_G3 => PAS_chr2-1_0661_misf_G4  (endoplasmic reticulum)

5497. PAS chr2-1 0661 sec Ubc6p Ubc7p Hrd1p Hrd3p Der1p complex (PAS_chr2-1_0661_ERADM_sec_Ubc6p_Ubc7p_Hrd1p_Hrd3p_Der1p_complex)
   PAS_chr2-1_0661_misf_G4 => PAS_chr2-1_0661_misf_G5  (endoplasmic reticulum)

5498. PAS_chr2-1_0661_ERADM2_sec_Ubc6p_Ubc7p_Doa10p_complex
   PAS_chr2-1_0661_misf_G4 => PAS_chr2-1_0661_misf_G5  (endoplasmic reticulum)

5499. PAS_chr2-1_0661_cycle_accumulation
   PAS_chr2-1_0661_misf => PAS_chr2-1_0661_misf2  (endoplasmic reticulum)

5500. PAS chr2-1 0661 cycle accumulation sec acc kar2p complex (PAS_chr2-1_0661_cycle_accumulation_sec_acc_Kar2p_complex)
   470 ATP + 470 H2O + PAS_chr2-1_0661_misf2 => 470 ADP + 470 Phosphate + 470 H+ + PAS_chr2-1_0661_misfolding_acc  (endoplasmic reticulum)

5501. PAS chr2-1 0661 ERAD sec Dsk2p Rad23p Uba1p complex (PAS_chr2-1_0661_ERAD7C_sec_Dsk2p_Rad23p_Uba1p_complex)
   PAS_chr2-1_0661_misf_G6 => PAS_chr2-1_0661_misfolding  (cytoplasm)

5502. PAS_chr2-1_0661_degradation_misfolding_c
   PAS_chr2-1_0661_misfolding => PAS_chr2-1_0661_subunit  (cytoplasm)

5503. r_PAS_chr2-1_0661_subunit_degradation
   2441 H2O + 2441 ATP + PAS_chr2-1_0661_subunit => 2441 H+ + 2441 Phosphate + 78 L-Glutamine + 98 L-Glutamate + 2441 ADP + 52 L-Methionine + 120 L-Serine + 142 L-Alanine + 87 L-Aspartate + 119 Glycine + 86 L-Asparagine + 114 L-Arginine + 40 L-Tryptophan + 116 L-Phenylalanine + 72 L-Lysine + 100 L-Tyrosine + 94 L-Threonine + 29 L-Cysteine + 179 L-Leucine + 41 L-Histidine + 107 L-Valine + 84 L-Proline + 121 L-Isoleucine  (cytoplasm)

5504. PAS_chr2-1_0661_COPII_TransM_ERGL1B_sec_Sec12p_Sar1p_Sec23p_Sec24p_Bet1p_Bos1p_complex Pre budding complex forming for soluble proteins (PAS_chr2-1_0661_COPII_TransM_ERGL1B_sec_Sec12p_Sar1p_Sec23p_Sec24p_Bet1p_Bos1p_complex)
   H2O + GTP + PAS_chr2-1_0661 => Phosphate + H+ + GDP + PAS_chr2-1_0661_COP_coated  (endoplasmic reticulum)

5505. PAS_chr2-1_0661_COPII_TransM_ERGL1B_sec_Sec12p_Sar1p_Shl23p_Lst1p_Bet1p_Bos1p_complex Pre budding complex forming for soluble proteins (PAS_chr2-1_0661_COPII_TransM_ERGL1B_sec_Sec12p_Sar1p_Shl23p_Lst1p_Bet1p_Bos1p_complex)
   H2O + GTP + PAS_chr2-1_0661 => Phosphate + H+ + GDP + PAS_chr2-1_0661_COP_coated  (endoplasmic reticulum)

5506. PAS_chr2-1_0661 Mature (PAS_chr2-1_0661_Mature)
   PAS_chr2-1_0661 => PAS_chr2-1_0661_mature  (Golgi)

5507. PAS_chr2-1_0668 folding into vm (PAS_chr2-1_0668_folding_vm)
   PAS_chr2-1_0668_peptide => PAS_chr2-1_0668_folding  (vacuolar membrane)

5508. PAS_chr2-1_0668 Misfolding (PAS_chr2-1_0668_misfold_vm)
   PAS_chr2-1_0668_folding => PAS_chr2-1_0668_misfolding  (vacuolar membrane)

5509. PAS_chr2-1_0668 Misfolding (PAS_chr2-1_0668_degradation_misfolding_vm)
   PAS_chr2-1_0668_misfolding => PAS_chr2-1_0668_subunit  (vacuolar membrane)

5510. PAS_chr2-1_0673 folding into m (PAS_chr2-1_0673_folding_m)
   PAS_chr2-1_0673_peptide => PAS_chr2-1_0673_folding  (mitochondrion)

5511. PAS_chr2-1_0673 Misfolding (PAS_chr2-1_0673_misfold_m)
   PAS_chr2-1_0673_folding => PAS_chr2-1_0673_misfolding  (mitochondrion)

5512. PAS_chr2-1_0673 Misfolding (PAS_chr2-1_0673_degradation_misfolding_m)
   PAS_chr2-1_0673_misfolding => PAS_chr2-1_0673_subunit  (mitochondrion)

5513. PAS_chr2-1_0687_degradation_misfolding_c
   PAS_chr2-1_0687_misfolding => PAS_chr2-1_0687_subunit  (cytoplasm)

5514. r_PAS_chr2-1_0687_subunit_degradation
   178 H2O + 178 ATP + PAS_chr2-1_0687_subunit => 178 H+ + 178 Phosphate + 2 L-Glutamine + 3 L-Glutamate + 178 ADP + 6 L-Methionine + 10 L-Serine + 13 L-Alanine + 3 L-Aspartate + 22 Glycine + 3 L-Asparagine + 2 L-Arginine + 7 L-Phenylalanine + 4 L-Lysine + 4 L-Tyrosine + 3 L-Threonine + 3 L-Cysteine + 18 L-Leucine + 2 L-Histidine + 13 L-Valine + 4 L-Proline + 16 L-Isoleucine  (cytoplasm)

5515. PAS chr2-1 0687 M8 GLNG Golgi N linked glycosylation I sec Och1p complex (PAS_chr2-1_0687_GLNG_Golgi_N_linked_glycosylation_I_sec_Och1p_complex)
   GDP-D-mannose + PAS_chr2-1_0687_M8 => GDP + PAS_chr2-1_0687_M8_GNG_G1  (Golgi)

5516. PAS chr2-1 0687 M8 GLNG Golgi N linked glycosylation II sec MPOLI complex (PAS_chr2-1_0687_GLNG_Golgi_N_linked_glycosylation_II_sec_MPOLI_complex)
   1.8 GDP-D-mannose + PAS_chr2-1_0687_M8_GNG_G1 => 1.8 GDP + PAS_chr2-1_0687_M8_GNG_G2  (Golgi)

5517. PAS chr2-1 0687 M8 GLNG Golgi N linked glycosylation III sec MPoLII complex (PAS_chr2-1_0687_GLNG_Golgi_N_linked_glycosylation_III_sec_MPoLII_complex)
   6 GDP-D-mannose + PAS_chr2-1_0687_M8_GNG_G2 => 6 GDP + PAS_chr2-1_0687_M8_GNG_G3  (Golgi)

5518. PAS chr2-1 0687 M8 GLNG Golgi N linked glycosylation II sec Mnn2pA complex (PAS_chr2-1_0687_GLNG_Golgi_N_linked_glycosylation_II_sec_Mnn2pA_complex)
   0.2 GDP-D-mannose + PAS_chr2-1_0687_M8_GNG_G3 => 0.2 GDP + PAS_chr2-1_0687_M8_GNG_G4  (Golgi)

5519. PAS_chr2-1_0687_M8_GNG_G4 Mature (PAS_chr2-1_0687_Mature)
   PAS_chr2-1_0687_M8_GNG_G4 => PAS_chr2-1_0687_M8_GNG_G4_mature  (Golgi)

5520. PAS chr2-1 0687 M8 GLNG Golgi N linked glycosylation II sec Mnn2pB complex (PAS_chr2-1_0687_GLNG_Golgi_N_linked_glycosylation_II_sec_Mnn2pB_complex)
   0.2 GDP-D-mannose + PAS_chr2-1_0687_M8_GNG_G3 => 0.2 GDP + PAS_chr2-1_0687_M8_GNG_G4  (Golgi)

5521. PAS chr2-1 0687 M8 GLNG Golgi N linked glycosylation II sec Mnn2pC complex (PAS_chr2-1_0687_GLNG_Golgi_N_linked_glycosylation_II_sec_Mnn2pC_complex)
   0.2 GDP-D-mannose + PAS_chr2-1_0687_M8_GNG_G3 => 0.2 GDP + PAS_chr2-1_0687_M8_GNG_G4  (Golgi)

5522. PAS_chr2-1_0692_degradation_misfolding_c
   PAS_chr2-1_0692_misfolding => PAS_chr2-1_0692_subunit  (cytoplasm)

5523. r_PAS_chr2-1_0692_subunit_degradation
   392 H2O + 392 ATP + PAS_chr2-1_0692_subunit => 392 H+ + 392 Phosphate + 16 L-Glutamine + 5 L-Glutamate + 392 ADP + 9 L-Methionine + 37 L-Serine + 18 L-Alanine + 7 L-Aspartate + 18 Glycine + 9 L-Asparagine + 7 L-Arginine + 2 L-Tryptophan + 19 L-Phenylalanine + 18 L-Lysine + 12 L-Tyrosine + 12 L-Threonine + 5 L-Cysteine + 45 L-Leucine + 2 L-Histidine + 23 L-Valine + 12 L-Proline + 27 L-Isoleucine  (cytoplasm)

5524. PAS chr2-1 0692 M8 GLNG Golgi N linked glycosylation I sec Och1p complex (PAS_chr2-1_0692_GLNG_Golgi_N_linked_glycosylation_I_sec_Och1p_complex)
   GDP-D-mannose + PAS_chr2-1_0692_M8 => GDP + PAS_chr2-1_0692_M8_GNG_G1  (Golgi)

5525. PAS chr2-1 0692 M8 GLNG Golgi N linked glycosylation II sec MPOLI complex (PAS_chr2-1_0692_GLNG_Golgi_N_linked_glycosylation_II_sec_MPOLI_complex)
   1.8 GDP-D-mannose + PAS_chr2-1_0692_M8_GNG_G1 => 1.8 GDP + PAS_chr2-1_0692_M8_GNG_G2  (Golgi)

5526. PAS chr2-1 0692 M8 GLNG Golgi N linked glycosylation III sec MPoLII complex (PAS_chr2-1_0692_GLNG_Golgi_N_linked_glycosylation_III_sec_MPoLII_complex)
   6 GDP-D-mannose + PAS_chr2-1_0692_M8_GNG_G2 => 6 GDP + PAS_chr2-1_0692_M8_GNG_G3  (Golgi)

5527. PAS chr2-1 0692 M8 GLNG Golgi N linked glycosylation II sec Mnn2pA complex (PAS_chr2-1_0692_GLNG_Golgi_N_linked_glycosylation_II_sec_Mnn2pA_complex)
   0.2 GDP-D-mannose + PAS_chr2-1_0692_M8_GNG_G3 => 0.2 GDP + PAS_chr2-1_0692_M8_GNG_G4  (Golgi)

5528. PAS_chr2-1_0692_M8_GNG_G4 Mature (PAS_chr2-1_0692_Mature)
   PAS_chr2-1_0692_M8_GNG_G4 => PAS_chr2-1_0692_M8_GNG_G4_mature  (Golgi)

5529. PAS chr2-1 0692 M8 GLNG Golgi N linked glycosylation II sec Mnn2pB complex (PAS_chr2-1_0692_GLNG_Golgi_N_linked_glycosylation_II_sec_Mnn2pB_complex)
   0.2 GDP-D-mannose + PAS_chr2-1_0692_M8_GNG_G3 => 0.2 GDP + PAS_chr2-1_0692_M8_GNG_G4  (Golgi)

5530. PAS chr2-1 0692 M8 GLNG Golgi N linked glycosylation II sec Mnn2pC complex (PAS_chr2-1_0692_GLNG_Golgi_N_linked_glycosylation_II_sec_Mnn2pC_complex)
   0.2 GDP-D-mannose + PAS_chr2-1_0692_M8_GNG_G3 => 0.2 GDP + PAS_chr2-1_0692_M8_GNG_G4  (Golgi)

5531. PAS_chr2-1_0694 folding into n (PAS_chr2-1_0694_folding_n)
   PAS_chr2-1_0694_peptide => PAS_chr2-1_0694_folding  (nucleus)

5532. PAS_chr2-1_0694 Misfolding (PAS_chr2-1_0694_misfold_n)
   PAS_chr2-1_0694_folding => PAS_chr2-1_0694_misfolding  (nucleus)

5533. PAS_chr2-1_0694 Misfolding (PAS_chr2-1_0694_degradation_misfolding_n)
   PAS_chr2-1_0694_misfolding => PAS_chr2-1_0694_subunit  (nucleus)

5534. Mach_Ribosome_Assembly_Factors_complex_formation
   PAS_chr1-4_0519_folding [cytoplasm] + PAS_chr2-1_0710_folding [cytoplasm] + PAS_chr4_0419_folding [nucleus] + PAS_chr3_0230_folding [cytoplasm] + PAS_chr2-2_0149_folding [nucleus] + PAS_chr1-4_0015_folding [cytoplasm] + PAS_chr2-1_0868_folding [nucleus] + PAS_chr4_0269_folding [nucleus] + PAS_chr2-1_0694_folding [nucleus] + PAS_chr4_0552_folding [cytoplasm] + PAS_chr1-1_0443_folding [nucleus] + PAS_chr4_0701_folding [nucleus] + PAS_chr1-1_0349_folding [nucleus] + PAS_chr1-1_0331_folding [nucleus] + PAS_chr2-1_0267_folding [cytoplasm] + PAS_chr3_1041_folding [nucleus] + PAS_chr2-1_0655_folding [nucleus] + PAS_chr2-2_0130_folding [nucleus] + PAS_chr1-1_0292_folding [nucleus] + PAS_chr2-2_0242_folding [nucleus] + PAS_chr2-1_0378_folding [nucleus] + PAS_chr2-1_0680_folding [nucleus] + PAS_chr3_0549_folding [cytoplasm] + PAS_chr2-2_0196_folding [nucleus] + PAS_chr3_0672_folding [cytoplasm] + PAS_chr1-4_0642_folding [nucleus] + PAS_chr3_1176_folding [cytoplasm] + PAS_chr2-2_0106_folding [cytoplasm] + PAS_chr4_0808_folding [cytoplasm] + PAS_chr4_0512_folding [nucleus] + PAS_chr3_0573_folding [nucleus] + PAS_chr1-3_0112_folding [nucleus] + PAS_chr1-4_0461_folding [cytoplasm] + PAS_chr1-1_0199_folding [cytoplasm] + PAS_chr3_0131_folding [nucleus] + PAS_chr3_0110_folding [nucleus] + PAS_chr2-1_0781_folding [nucleus] + PAS_chr4_0402_folding [cytoplasm] + PAS_chr1-4_0592_folding [nucleus] + PAS_chr3_0818_folding [nucleus] + AT250_GQ_6803631_folding [cytoplasm] + PAS_chr4_0831_folding [nucleus] + PAS_chr1-1_0065_folding [nucleus] + PAS_chr4_0185_folding [nucleus] + PAS_chr3_0785_folding [nucleus] + PAS_chr1-3_0228_folding [nucleus] + PAS_chr4_0742_folding [nucleus] + PAS_chr4_0231_folding [nucleus] + PAS_chr2-1_0863_folding [nucleus] + PAS_chr2-2_0045_folding [nucleus] + PAS_chr2-1_0861_folding [nucleus] + PAS_chr3_0240_folding [nucleus] + PAS_chr4_0872_folding [nucleus] + PAS_chr2-1_0606_folding [nucleus] + PAS_chr1-1_0335_folding [nucleus] + PAS_chr1-4_0403_folding [nucleus] + PAS_chr3_0782_folding [nucleus] + PAS_chr1-1_0004_folding [nucleus] + PAS_chr2-1_0592_folding [nucleus] + PAS_chr4_0667_folding [nucleus] + PAS_chr1-4_0640_folding [nucleus] + PAS_chr3_0344_folding [nucleus] + PAS_chr3_0065_folding [nucleus] + PAS_chr1-1_0061_folding [nucleus] + PAS_chr1-1_0046_folding [nucleus] + PAS_chr1-4_0521_folding [cytoplasm] + PAS_chr1-4_0539_folding [nucleus] + PAS_chr3_0268_folding [nucleus] + PAS_chr3_0683_folding [nucleus] + PAS_chr2-2_0247_folding [cytoplasm] + PAS_chr1-4_0262_folding [cytoplasm] + PAS_chr4_0750_folding [nucleus] + PAS_chr1-3_0123_folding [nucleus] + PAS_chr4_0278_folding [nucleus] + PAS_chr2-1_0222_folding [cytoplasm] + PAS_chr1-1_0179_folding [nucleus] + PAS_chr4_0717_folding [nucleus] + PAS_chr3_0207_folding [nucleus] + PAS_chr3_0757_folding [nucleus] + PAS_chr4_0661_folding [nucleus] + PAS_chr4_0728_folding [nucleus] + PAS_chr1-1_0031_folding [cytoplasm] + PAS_chr4_0464_folding [nucleus] + PAS_chr1-4_0276_folding [nucleus] + PAS_chr2-1_0234_folding [nucleus] + PAS_chr1-1_0058_folding [nucleus] + PAS_chr2-2_0129_folding [nucleus] + PAS_c121_0005_folding [nucleus] + PAS_chr1-1_0291_folding [nucleus] + PAS_chr4_0258_folding [nucleus] + PAS_chr4_0803_folding [nucleus] + PAS_chr2-1_0380_folding [cytoplasm] + PAS_chr4_0082_folding [cytoplasm] + PAS_chr1-3_0193_folding [cytoplasm] + PAS_chr1-1_0364_folding [cytoplasm] + PAS_chr1-4_0285_folding [nucleus] + PAS_chr1-1_0446_folding [cytoplasm] + PAS_chr2-1_0245_folding [nucleus] + PAS_chr2-2_0099_folding [nucleus] + PAS_chr4_0528_folding [cytoplasm] + PAS_chr4_0030_folding [nucleus] + PAS_chr3_0991_folding [nucleus] + PAS_chr1-3_0272_folding [nucleus] + PAS_chr1-1_0414_folding [nucleus] + PAS_chr1-4_0356_folding [nucleus] + PAS_chr3_0094_folding [nucleus] + PAS_chr1-1_0022_folding [nucleus] + PAS_chr2-1_0105_folding [cytoplasm] + PAS_chr3_1103_folding [nucleus] + AT250_GQ_6805098_folding [cytoplasm] + PAS_chr1-3_0056_folding [nucleus] + PAS_chr2-1_0030_folding [nucleus] + PAS_chr1-1_0186_folding [cytoplasm] + PAS_chr2-1_0725_folding [nucleus] + PAS_chr3_0432_folding [cytoplasm] + PAS_chr1-4_0277_folding [nucleus] + PAS_chr4_0716_folding [nucleus] + PAS_chr1-4_0311_folding [nucleus] + PAS_chr1-1_0377_folding [nucleus] + PAS_chr2-1_0709_folding [nucleus] + AT250_GQ_6803480_folding [cytoplasm] + PAS_chr1-3_0151_folding [cytoplasm] + PAS_chr3_0738_folding [nucleus] + PAS_chr3_0684_folding [nucleus] + PAS_chr2-2_0412_folding [cytoplasm] + PAS_chr2-1_0410_folding [cytoplasm] + PAS_chr3_0681_folding [mitochondrion] + PAS_chr2-2_0055_folding [nucleus] + PAS_chr1-1_0187_folding [nucleus] + PAS_chr4_0547_folding [nucleus] + PAS_chr4_0966_folding [nucleus] + PAS_chr1-4_0507_folding [cytoplasm] + PAS_chr2-2_0476_folding [cytoplasm] + PAS_chr1-4_0664_folding [nucleus] + PAS_chr3_0202_folding [cytoplasm] + PAS_chr3_0038_folding [cytoplasm] + PAS_chr2-2_0379_folding [nucleus] + PAS_chr4_0952_folding [nucleus] + PAS_chr4_0201_folding [cytoplasm] + PAS_chr1-3_0110_folding [nucleus] + PAS_chr3_1118_folding [nucleus] + PAS_chr4_0423_folding [nucleus] + PAS_chr1-4_0493_folding [nucleus] + PAS_chr3_0160_folding [nucleus] + PAS_chr3_1036_folding [nucleus] + PAS_chr3_0846_folding [nucleus] + PAS_chr4_0930_folding [nucleus] + PAS_chr1-3_0188_folding [nucleus] + PAS_chr1-1_0088_folding [nucleus] + PAS_chr1-4_0319_folding [nucleus] + PAS_chr3_0212_folding [nucleus] + PAS_chr4_0105_folding [nucleus] + PAS_chr3_0903_folding [nucleus] + PAS_chr4_0394_folding [cytoplasm] + PAS_chr1-4_0211_folding [nucleus] + PAS_chr1-3_0101_folding [cytoplasm] + PAS_chr4_0901_folding [nucleus] => Mach_Ribosome_Assembly_Factors_complex [cytoplasm]

5535. PAS_chr2-1_0695_degradation_misfolding_c
   PAS_chr2-1_0695_misfolding => PAS_chr2-1_0695_subunit  (cytoplasm)

5536. r_PAS_chr2-1_0695_subunit_degradation
   269 H2O + 269 ATP + PAS_chr2-1_0695_subunit => 269 H+ + 269 Phosphate + 5 L-Glutamine + 5 L-Glutamate + 269 ADP + 7 L-Methionine + 13 L-Serine + 19 L-Alanine + 10 L-Aspartate + 10 Glycine + 8 L-Asparagine + 6 L-Arginine + 2 L-Tryptophan + 15 L-Phenylalanine + 12 L-Lysine + 12 L-Tyrosine + 13 L-Threonine + 4 L-Cysteine + 28 L-Leucine + 4 L-Histidine + 18 L-Valine + 5 L-Proline + 12 L-Isoleucine  (cytoplasm)

5537. PAS chr2-1 0695 M8 GLNG Golgi N linked glycosylation I sec Och1p complex (PAS_chr2-1_0695_GLNG_Golgi_N_linked_glycosylation_I_sec_Och1p_complex)
   2 GDP-D-mannose + PAS_chr2-1_0695_M8 => 2 GDP + PAS_chr2-1_0695_M8_GNG_G1  (Golgi)

5538. PAS chr2-1 0695 M8 GLNG Golgi N linked glycosylation II sec MPOLI complex (PAS_chr2-1_0695_GLNG_Golgi_N_linked_glycosylation_II_sec_MPOLI_complex)
   3.6 GDP-D-mannose + PAS_chr2-1_0695_M8_GNG_G1 => 3.6 GDP + PAS_chr2-1_0695_M8_GNG_G2  (Golgi)

5539. PAS chr2-1 0695 M8 GLNG Golgi N linked glycosylation III sec MPoLII complex (PAS_chr2-1_0695_GLNG_Golgi_N_linked_glycosylation_III_sec_MPoLII_complex)
   12 GDP-D-mannose + PAS_chr2-1_0695_M8_GNG_G2 => 12 GDP + PAS_chr2-1_0695_M8_GNG_G3  (Golgi)

5540. PAS chr2-1 0695 M8 GLNG Golgi N linked glycosylation II sec Mnn2pA complex (PAS_chr2-1_0695_GLNG_Golgi_N_linked_glycosylation_II_sec_Mnn2pA_complex)
   0.4 GDP-D-mannose + PAS_chr2-1_0695_M8_GNG_G3 => 0.4 GDP + PAS_chr2-1_0695_M8_GNG_G4  (Golgi)

5541. PAS_chr2-1_0695_M8_GNG_G4 Mature (PAS_chr2-1_0695_Mature)
   PAS_chr2-1_0695_M8_GNG_G4 => PAS_chr2-1_0695_M8_GNG_G4_mature  (Golgi)

5542. PAS chr2-1 0695 M8 GLNG Golgi N linked glycosylation II sec Mnn2pB complex (PAS_chr2-1_0695_GLNG_Golgi_N_linked_glycosylation_II_sec_Mnn2pB_complex)
   0.4 GDP-D-mannose + PAS_chr2-1_0695_M8_GNG_G3 => 0.4 GDP + PAS_chr2-1_0695_M8_GNG_G4  (Golgi)

5543. PAS chr2-1 0695 M8 GLNG Golgi N linked glycosylation II sec Mnn2pC complex (PAS_chr2-1_0695_GLNG_Golgi_N_linked_glycosylation_II_sec_Mnn2pC_complex)
   0.4 GDP-D-mannose + PAS_chr2-1_0695_M8_GNG_G3 => 0.4 GDP + PAS_chr2-1_0695_M8_GNG_G4  (Golgi)

5544. PAS_chr2-1_0697 folding into n (PAS_chr2-1_0697_folding_n)
   PAS_chr2-1_0697_peptide => PAS_chr2-1_0697_folding  (nucleus)

5545. PAS_chr2-1_0697 Misfolding (PAS_chr2-1_0697_misfold_n)
   PAS_chr2-1_0697_folding => PAS_chr2-1_0697_misfolding  (nucleus)

5546. PAS_chr2-1_0697 Misfolding (PAS_chr2-1_0697_degradation_misfolding_n)
   PAS_chr2-1_0697_misfolding => PAS_chr2-1_0697_subunit  (nucleus)

5547. PAS_chr2-1_0698 folding into m (PAS_chr2-1_0698_folding_m)
   PAS_chr2-1_0698_peptide => PAS_chr2-1_0698_folding  (mitochondrion)

5548. PAS_chr2-1_0698 Misfolding (PAS_chr2-1_0698_misfold_m)
   PAS_chr2-1_0698_folding => PAS_chr2-1_0698_misfolding  (mitochondrion)

5549. PAS_chr2-1_0698 Misfolding (PAS_chr2-1_0698_degradation_misfolding_m)
   PAS_chr2-1_0698_misfolding => PAS_chr2-1_0698_subunit  (mitochondrion)

5550. PAS_chr2-1_0716 folding into m (PAS_chr2-1_0716_folding_m)
   PAS_chr2-1_0716_peptide => PAS_chr2-1_0716_folding  (mitochondrion)

5551. PAS_chr2-1_0716 Misfolding (PAS_chr2-1_0716_misfold_m)
   PAS_chr2-1_0716_folding => PAS_chr2-1_0716_misfolding  (mitochondrion)

5552. PAS_chr2-1_0716 Misfolding (PAS_chr2-1_0716_degradation_misfolding_m)
   PAS_chr2-1_0716_misfolding => PAS_chr2-1_0716_subunit  (mitochondrion)

5553. PAS_chr2-1_0727_degradation_misfolding_c
   PAS_chr2-1_0727_misfolding => PAS_chr2-1_0727_subunit  (cytoplasm)

5554. r_PAS_chr2-1_0727_subunit_degradation
   579 H2O + 579 ATP + PAS_chr2-1_0727_subunit => 579 H+ + 579 Phosphate + 6 L-Glutamine + 17 L-Glutamate + 579 ADP + 12 L-Methionine + 34 L-Serine + 24 L-Alanine + 18 L-Aspartate + 29 Glycine + 17 L-Asparagine + 11 L-Arginine + 3 L-Tryptophan + 41 L-Phenylalanine + 20 L-Lysine + 18 L-Tyrosine + 16 L-Threonine + 7 L-Cysteine + 68 L-Leucine + 8 L-Histidine + 32 L-Valine + 24 L-Proline + 42 L-Isoleucine  (cytoplasm)

5555. PAS chr2-1 0727 M8 GLNG Golgi N linked glycosylation I sec Och1p complex (PAS_chr2-1_0727_GLNG_Golgi_N_linked_glycosylation_I_sec_Och1p_complex)
   3 GDP-D-mannose + PAS_chr2-1_0727_M8 => 3 GDP + PAS_chr2-1_0727_M8_GNG_G1  (Golgi)

5556. PAS chr2-1 0727 M8 GLNG Golgi N linked glycosylation II sec MPOLI complex (PAS_chr2-1_0727_GLNG_Golgi_N_linked_glycosylation_II_sec_MPOLI_complex)
   5.4 GDP-D-mannose + PAS_chr2-1_0727_M8_GNG_G1 => 5.4 GDP + PAS_chr2-1_0727_M8_GNG_G2  (Golgi)

5557. PAS chr2-1 0727 M8 GLNG Golgi N linked glycosylation III sec MPoLII complex (PAS_chr2-1_0727_GLNG_Golgi_N_linked_glycosylation_III_sec_MPoLII_complex)
   18 GDP-D-mannose + PAS_chr2-1_0727_M8_GNG_G2 => 18 GDP + PAS_chr2-1_0727_M8_GNG_G3  (Golgi)

5558. PAS chr2-1 0727 M8 GLNG Golgi N linked glycosylation II sec Mnn2pA complex (PAS_chr2-1_0727_GLNG_Golgi_N_linked_glycosylation_II_sec_Mnn2pA_complex)
   0.6 GDP-D-mannose + PAS_chr2-1_0727_M8_GNG_G3 => 0.6 GDP + PAS_chr2-1_0727_M8_GNG_G4  (Golgi)

5559. PAS_chr2-1_0727_M8_GNG_G4 Mature (PAS_chr2-1_0727_Mature)
   PAS_chr2-1_0727_M8_GNG_G4 => PAS_chr2-1_0727_M8_GNG_G4_mature  (Golgi)

5560. PAS chr2-1 0727 M8 GLNG Golgi N linked glycosylation II sec Mnn2pB complex (PAS_chr2-1_0727_GLNG_Golgi_N_linked_glycosylation_II_sec_Mnn2pB_complex)
   0.6 GDP-D-mannose + PAS_chr2-1_0727_M8_GNG_G3 => 0.6 GDP + PAS_chr2-1_0727_M8_GNG_G4  (Golgi)

5561. PAS chr2-1 0727 M8 GLNG Golgi N linked glycosylation II sec Mnn2pC complex (PAS_chr2-1_0727_GLNG_Golgi_N_linked_glycosylation_II_sec_Mnn2pC_complex)
   0.6 GDP-D-mannose + PAS_chr2-1_0727_M8_GNG_G3 => 0.6 GDP + PAS_chr2-1_0727_M8_GNG_G4  (Golgi)

5562. PAS_chr2-1_0739_degradation_misfolding_c
   PAS_chr2-1_0739_misfolding => PAS_chr2-1_0739_subunit  (cytoplasm)

5563. r_PAS_chr2-1_0739_subunit_degradation
   1316 H2O + 1316 ATP + PAS_chr2-1_0739_subunit => 1316 H+ + 1316 Phosphate + 37 L-Glutamine + 64 L-Glutamate + 1316 ADP + 16 L-Methionine + 118 L-Serine + 47 L-Alanine + 62 L-Aspartate + 41 Glycine + 68 L-Asparagine + 45 L-Arginine + 13 L-Tryptophan + 48 L-Phenylalanine + 60 L-Lysine + 34 L-Tyrosine + 50 L-Threonine + 13 L-Cysteine + 96 L-Leucine + 25 L-Histidine + 69 L-Valine + 41 L-Proline + 67 L-Isoleucine  (cytoplasm)

5564. PAS chr2-1 0739 M8 GLNG Golgi N linked glycosylation I sec Och1p complex (PAS_chr2-1_0739_GLNG_Golgi_N_linked_glycosylation_I_sec_Och1p_complex)
   4 GDP-D-mannose + PAS_chr2-1_0739_M8 => 4 GDP + PAS_chr2-1_0739_M8_GNG_G1  (Golgi)

5565. PAS chr2-1 0739 M8 GLNG Golgi N linked glycosylation II sec MPOLI complex (PAS_chr2-1_0739_GLNG_Golgi_N_linked_glycosylation_II_sec_MPOLI_complex)
   7.2 GDP-D-mannose + PAS_chr2-1_0739_M8_GNG_G1 => 7.2 GDP + PAS_chr2-1_0739_M8_GNG_G2  (Golgi)

5566. PAS chr2-1 0739 M8 GLNG Golgi N linked glycosylation III sec MPoLII complex (PAS_chr2-1_0739_GLNG_Golgi_N_linked_glycosylation_III_sec_MPoLII_complex)
   24 GDP-D-mannose + PAS_chr2-1_0739_M8_GNG_G2 => 24 GDP + PAS_chr2-1_0739_M8_GNG_G3  (Golgi)